Lactobacillus rhamnosus strain Lrh15 (Tjmoutinho/Lactobacillus): genome-scale metabolic model of Lacticaseibacillus rhamnosus
File 47715.147.xml in the GitHub repository Tjmoutinho/Lactobacillus.

The model has 1117 reactions, 1166 metabolites and 649 genes. Metabolites by compartment: cytosol 1061, extracellular 105.
The model file names no subsystems; reactions are grouped by the subsystem or pathway that their identifiers have in BiGG, VMH, KEGG or MetaCyc, so a group may be only a fragment of its pathway.

Subsystems (reactions, genes):
- Reactions with no subsystem: 296, 234
- Transport: 111, 112
- Exchange and demand reactions: 106, 0
- Purine metabolism: 52, 43
- Pyrimidine metabolism: 45, 44
- Glycolysis / Gluconeogenesis: 23, 35
- Glycine, serine and threonine metabolism: 20, 23
- Pentose phosphate pathway: 18, 26
- Pentose and glucuronate interconversions: 17, 16
- Galactose metabolism: 15, 25
- Histidine metabolism: 15, 16
- Amino sugar and nucleotide sugar metabolism: 15, 18
- Porphyrin and chlorophyll metabolism: 14, 3
- Starch and sucrose metabolism: 12, 21
- Arginine and proline metabolism: 12, 9
- Alanine, aspartate and glutamate metabolism: 12, 14
- Fatty acid biosynthesis: 12, 5
- One carbon pool by folate: 11, 7
- Pantothenate and CoA biosynthesis: 10, 7
- Glycerophospholipid metabolism: 10, 9
- Pyruvate metabolism: 10, 21
- Nicotinate and nicotinamide metabolism: 10, 9
- Terpenoid backbone biosynthesis: 9, 12
- Cysteine and methionine metabolism: 9, 12
- Fructose and mannose metabolism: 9, 17
- Streptomycin biosynthesis: 8, 9
- Lysine biosynthesis: 8, 6
- Propanoate metabolism: 8, 11
- Glyoxylate and dicarboxylate metabolism: 8, 10
- Peptidoglycan biosynthesis: 7, 6
- Thiamine metabolism: 7, 8
- Naphthalene degradation: 7, 3
- Ubiquinone and other terpenoid-quinone biosynthesis: 7, 7
- Primary bile acid biosynthesis: 6, 2
- Vitamin B6 metabolism: 6, 4
- Phenylalanine, tyrosine and tryptophan biosynthesis: 6, 7
- Fatty acid elongation: 6, 1
- Inositol phosphate metabolism: 6, 6
- Anthocyanin biosynthesis: 6, 1
- Glutathione metabolism: 5, 8
- Sphingolipid metabolism: 4, 5
- Atrazine degradation: 4, 2
- Retinol metabolism: 4, 3
- Valine, leucine and isoleucine degradation: 4, 2
- Folate biosynthesis: 4, 2
- Tryptophan metabolism: 4, 4
- Methane metabolism: 3, 9
- Phenylalanine metabolism: 3, 7
- Citrate cycle (TCA cycle): 3, 3
- Glycerolipid metabolism: 3, 5
- Ascorbate and aldarate metabolism: 3, 4
- Taurine and hypotaurine metabolism: 3, 4
- Geraniol degradation: 3, 1
- Riboflavin metabolism: 3, 2
- Carbon fixation in photosynthetic organisms: 3, 6
- Chloroalkane and chloroalkene degradation: 3, 3
- Drug metabolism - cytochrome P450: 3, 2
- Butanoate metabolism: 3, 3
- D-Glutamine and D-glutamate metabolism: 3, 3
- Limonene and pinene degradation: 2, 1
- glycerol-3-phosphate to cytochrome bo oxidase electron transfer: 2, 1
- beta-Alanine metabolism: 2, 3
- Fatty Acid Degradation: 2, 3
- Steroid biosynthesis: 2, 1
- Arachidonic acid metabolism: 2, 1
- Ether lipid metabolism: 2, 1
- Polycyclic aromatic hydrocarbon degradation: 2, 1
- Lysine degradation: 2, 1
- D-Alanine metabolism: 2, 2
- Carotenoid biosynthesis: 2, 2
- Glycosphingolipid biosynthesis - ganglio series: 2, 2
- Benzoate degradation: 2, 2
- long-chain fatty acid activation: 2, 1
- Drug metabolism - other enzymes: 2, 2
- Tyrosine metabolism: 2, 4
- superpathway of chorismate metabolism: 2, 0
- glycine betaine biosynthesis IV (from glycine): 2, 0
- S-adenosyl-L-methionine cycle I: 1, 1
- superpathway of purines degradation in plants: 1, 1
- superpathway of (Kdo)2-lipid A biosynthesis: 1, 1
- (aminomethyl)phosphonate degradation: 1, 1
- Phosphonate and phosphinate metabolism: 1, 1
- 2-deoxy-D-glucose 6-phosphate degradation: 1, 1
- pyruvate fermentation to opines: 1, 1
- fructan biosynthesis: 1, 2
- glycerol degradation I: 1, 2
- citrate lyase activation: 1, 1
- Clavulanic acid biosynthesis: 1, 1
- Aminobenzoate degradation: 1, 1
- Synthesis and degradation of ketone bodies: 1, 1
- Lipoic acid metabolism: 1, 1
- succinoglycan biosynthesis: 1, 2
- Selenocompound metabolism: 1, 2
- Flavone and flavonol biosynthesis: 1, 1
- rubber biosynthesis: 1, 1
- Nitrogen metabolism: 1, 2
- sophoraflavanone G biosynthesis: 1, 1
- glycerol degradation V: 1, 3
- heterolactic fermentation: 1, 2
- ATP biosynthesis: 1, 6
- Lipopolysaccharide biosynthesis: 1, 1
- superpathway of methylglyoxal degradation: 1, 2
- aerobic respiration I (cytochrome c): 1, 1
- dibenzothiophene desulfurization: 1, 3
- lactose degradation II: 1, 1
- Cyanoamino acid metabolism: 1, 1
- ophiobolin F biosynthesis: 1, 4
- Metabolism of xenobiotics by cytochrome P450: 1, 2
- vicianin bioactivation: 1, 3
- L-lysine biosynthesis V: 1, 1
- superpathway of cytosolic glycolysis (plants), pyruvate dehydrogenase and TCA cycle: 1, 2
- Styrene degradation: 1, 1
- C5-Branched dibasic acid metabolism: 1, 1
- sedoheptulose bisphosphate bypass: 1, 2
- pentose phosphate pathway (oxidative branch) I: 1, 1
- 2'-deoxymugineic acid phytosiderophore biosynthesis: 1, 1
- superpathway of pentose and pentitol degradation: 1, 1
- poly(ribitol phosphate) wall teichoic acid biosynthesis I (B. subtilis): 1, 0
- L-isoleucine degradation I: 1, 0
- enterobacterial common antigen biosynthesis: 1, 0
- L-leucine degradation I: 1, 0

Biomass reaction GramPositiveBiomass auto biomass: 41.2914 ATP + 0.00793966 NAD + 0.00793966 NADP + 0.00793966 CoA + 0.00793966 FAD + 0.00793966 Pyridoxal phosphate + 0.00793966 S-Adenosyl-L-methionine + 0.261005 L-Glutamate + 0.00793966 Heme + 0.00793966 Mn2+ + 0.409331 Glycine + 0.00793966 Zn2+ + 0.267561 L-Alanine + 0.0424026 GTP + 0.323695 L-Lysine + 0.148326 L-Aspartate + 0.00793966 GSH + 0.00793966 Sulfate + 0.193398 L-Arginine + 0.0261242 CTP + 0.261005 L-Glutamine + 0.216753 L-Serine + 0.00793966 TPP + 0.00793966 Cu2+ + 0.113498 L-Methionine + 0.0282247 UTP + 0.00793966 Ca2+ + 0.0544956 L-Tryptophan + 0.176189 L-Phenylalanine + 41.257 H+ + 0.11104 L-Tyrosine + 0.056954 L-Cysteine + 0.00793966 Tetrahydrofolate + 0.00793966 Cl- + 0.34746 L-Leucine + 0.0143294 dATP + 0.00793966 Putrescine + 0.0819482 L-Histidine + 0.161028 L-Proline + 0.148326 L-Asparagine + 0.00793966 Co2+ + 0.307716 L-Valine + 0.186842 L-Threonine + 0.00793966 Calomide + 0.00793966 10-Formyltetrahydrofolate + 0.00793966 K+ + 0.00793966 Riboflavin + 0.0125449 dGTP + 0.00793966 Mg + 0.00793966 Spermidine + 0.270429 L-Isoleucine + 0.00793966 5-Methyltetrahydrofolate + 0.0125449 dCTP + 0.0143294 TTP + 0.00793966 Siroheme + 0.00180606 Bactoprenyl diphosphate + 0.00793966 Fe2+ + 0.00793966 fe3 + 0.00180606 tcam + 0.00793966 ACP + 0.00793966 2-Demethylmenaquinone 8 + 0.00793966 Menaquinone 8 + 0.00858713 phosphatidylethanolamine dioctadecanoyl + 0.00858713 Phosphatidylglycerol dioctadecanoyl + 0.00793966 Ubiquinone-8 + 0.00180606 Peptidoglycan polymer (n subunits) + 0.00180606 glycerol teichoic acid (n=45), linked, unsubstituted + 0.00180606 glycerol teichoic acid (n=45), linked, D-ala substituted + 0.00180606 glycerol teichoic acid (n=45), linked, glucose substituted + 0.00858713 Diisoheptadecanoylphosphatidylethanolamine + 0.00858713 Dianteisoheptadecanoylphosphatidylethanolamine + 0.00858713 Diisoheptadecanoylphosphatidylglycerol + 0.00858713 Dianteisoheptadecanoylphosphatidylglycerol + 0.00180606 Stearoyllipoteichoic acid (n=24), linked, unsubstituted + 0.00180606 Isoheptadecanoyllipoteichoic acid (n=24), linked, unsubstituted + 0.00180606 Anteisoheptadecanoyllipoteichoic acid (n=24), linked, unsubstituted + 0.00180606 Stearoyllipoteichoic acid (n=24), linked, glucose substituted + 0.00180606 Isoheptadecanoyllipoteichoic acid (n=24), linked, glucose substituted + 0.00180606 Anteisoheptadecanoyllipoteichoic acid (n=24), linked, glucose substituted + 0.00180606 Stearoyllipoteichoic acid (n=24), linked, N-acetyl-D-glucosamine + 0.00180606 Isoheptadecanoyllipoteichoic acid (n=24), linked, N-acetyl-D-glucosamine + 0.00180606 Anteisoheptadecanoyllipoteichoic acid (n=24), linked, N-acetyl-D-glucosamine + 0.00180606 Stearoyllipoteichoic acid (n=24), linked, D-alanine substituted + 0.00180606 Isoheptadecanoyllipoteichoic acid (n=24), linked, D-alanine substituted + 0.00180606 Anteisoheptadecanoyllipoteichoic acid (n=24), linked, D-alanine substituted + 0.00858713 Stearoylcardiolipin (B. subtilis) + 0.00858713 Isoheptadecanoylcardiolipin (B. subtilis) + 0.00858713 Anteisoheptadecanoylcardiolipin (B. subtilis) + Protein biosynthesis + DNA replication + RNA transcription => 45.354 H2O + 41.257 ADP + 41.2491 Phosphate + 0.184895 PPi + 0.00793966 Dimethylbenzimidazole + 0.00793966 Cobinamide + Biomass + 0.00793966 apo-ACP + 0.00722423 Peptidoglycan polymer (n-1 subunits)